1224745.3 (emmamglass/PATHGENN): Lysine biosynthesis
Organism: Clostridioides difficile BJ08
12 reactions and 38 genes.
The model file names no subsystems; reactions are grouped by the subsystem or pathway that their identifiers have in BiGG, VMH, KEGG or MetaCyc, so a group may be only a fragment of its pathway.
Gene identifiers with a prefix, such as pdc:CDIF630_00257, appear to be sequence matches in KEGG and can belong to other species.

1. N-Succinyl-LL-2,6-diaminoheptanedioate amidohydrolase, EC 3.5.1.18
   N-Succinyl-L-2,6-diaminopimelate + H2O ⇌ Succinate + LL-2,6-Diaminopimelate  (cytosol)
   Genes: pdc:CDIF630_00257 or lacy:A4V08_35160 or pub:SAR11_0462 or cdf:CD630_02910 or bsj:UP17_02535 or puf:UFO1_1051 or cdc:CD196_1852 or rul:UC8_11290 or jeh:EJN90_09380 or tli:Tlie_0019

2. N6-Acetyl-LL-2,6-diaminoheptanedioate amidohydrolase, EC 3.5.1.47
   N-acetyl-LL-2,6-diaminopimelate + H2O ⇌ LL-2,6-Diaminopimelate + Acetate  (cytosol)
   Genes: cdf:CD630_32210 or mpz:Marpi_0578

3. DAPE, EC 5.1.1.7
   LL-2,6-Diaminopimelate ⇌ meso-2,6-Diaminopimelate  (cytosol)
   Genes: cdc:CD196_2430

4. Udp-N-Acetylmuramoyl-L-Alanyl-D-Glutamate:(L)-Meso-2,6-Diaminoheptanedioate Gamma-Ligase (Adp-Forming), EC 6.3.2.13
   meso-2,6-Diaminopimelate + UDP-N-acetylmuramoyl-L-alanyl-D-glutamate + ATP → UDP-N-acetylmuramoyl-L-alanyl-D-gamma-glutamyl-meso-2-6-diaminopimelate + ADP + Phosphate + H+  (cytosol)
   Genes: cdc:CD196_2505 or smur:BWP33_05770

5. UDP-N-acetylmuramoyl-L-alanyl-D-glutamyl-meso-2,6-diaminopimeloyl-D-alanyl-D-alanine synthetase, EC 6.3.2.10, 6.3.2.15
   ATP + Ala-Ala + UDP-N-acetylmuramoyl-L-alanyl-D-gamma-glutamyl-meso-2-6-diaminopimelate ⇌ UDP-N-acetylmuramoyl-L-alanyl-D-glutamyl-6-carboxy-L-lysyl-D-alanyl- D-alanine + ADP + Phosphate + H+  (cytosol)
   Genes: cdf:CD630_26550 or halk:CUU95_12670 or dsf:UWK_01734 or thu:AC731_011185

6. DAP-decarboxylase, EC 4.1.1.20
   H+ + meso-2,6-Diaminopimelate → CO2 + L-Lysine  (cytosol)
   Genes: caer:CSV91_01285 or cdc:CD196_1917 or cdf:CD630_18080

7. 2-Aminoadipic Aminotransferase, EC 2.6.1.39
   L-2-Aminoadipate + 2-Oxoglutarate ⇌ 2-Oxoadipate + L-Glutamate  (cytosol)
   Genes: pdc:CDIF630_02666 or meg:DKB62_08340 or roc:HF520_02675 or cck:Ccar_08480 or dgi:Desgi_0526 or aoe:Clos_1183 or cdf:CD630_36640 or dai:Desaci_2415 or cad:Curi_c14420 or mas:Mahau_2250 or cdrk:B9W14_12950

8. N-Succinyl-L-2,6-Diaminoheptanedioate:2-Oxoglutarate Amino-Transferase, EC 2.6.1.17
   2-Oxoglutarate + N-Succinyl-L-2,6-diaminopimelate ⇌ L-Glutamate + N-Succinyl-L-2-amino-6-oxopimelate  (cytosol)
   Genes: cdc:CD196_1901

9. Succinyl-Coa:2,3,4,5-Tetrahydropyridine-2,6-Dicarboxylate N-Succinyltransferase, EC 2.3.1.117
   H2O + Succinyl-CoA + tetrahydrodipicolinate ⇌ N-Succinyl-L-2-amino-6-oxopimelate + CoA  (cytosol)
   Genes: cdf:CD630_32270

10. (S)-2,3,4,5-tetrahydropyridine-2,6-dicarboxylate:NAD(P)+ oxidoreductase, EC 1.3.1.26
   tetrahydrodipicolinate + NAD ⇌ Dihydrodipicolinate + NADH + H+  (cytosol)
   Genes: cdf:CD630_32290 or cdf:CD630_32260

11. (S)-2,3,4,5-tetrahydropyridine-2,6-dicarboxylate:NAD(P)+ oxidoreductase, EC 1.3.1.26
   NADP + tetrahydrodipicolinate ⇌ NADPH + H+ + Dihydrodipicolinate  (cytosol)
   Genes: cdf:CD630_32290 or cdf:CD630_32260

12. Homocitrate Synthase, EC 2.3.3.14, 4.1.3.21
   H2O + Acetyl-CoA + 2-Oxoglutarate → Homocitrate + CoA + H+  (cytosol)
   Genes: cdc:CD196_0781